One subsystem of 1048264.3 (emmamglass/PATHGENN), a genome-scale metabolic model of Streptococcus pyogenes HKU QMH11M0907901: 5 reactions and 3 genes.
The model file names no subsystems; reactions are grouped by the subsystem or pathway that their identifiers have in BiGG, VMH, KEGG or MetaCyc, so a group may be only a fragment of its pathway.
Identifiers like std:SPPN_10495 are KEGG genes, often of other species, which seem to stand in for this genome's matching genes.

- 3,4-Dihydroxymandelaldehyde + NADH + H+ <-> 3,4-Dihydroxyphenylethyleneglycol + NAD in the cytosol. 3,4-Dihydroxyphenylglycolaldehyde Reductase (EC 1.1.1.1), encoded by std:SPPN_10495 or spyh:L897_00370 or spj:MGAS2096_Spy0041.
- 2 p-hydroxyphenylpyruvate + O2 -> 2 4-Hydroxyphenylacetate + 2 CO2 in the cytosol. 4-Hydroxyphenylpyruvate:oxygen oxidoreductase (decarboxylating) (EC 1.2.3.13), no gene assigned.
- O2 + Homogentisate -> 4-Maleylacetoacetate + H+ in the cytosol. Homogentisate:oxygen 1,2-oxidoreductase (decyclizing) (EC 1.13.11.5), no gene assigned.
- 4-Maleylacetoacetate <-> Fumarylacetoacetate in the cytosol. 4-Maleylacetoacetate cis-trans-isomerase (EC 5.2.1.2), no gene assigned.
- Fumarylacetoacetate + H2O -> H+ + Fumarate + Acetoacetate in the cytosol. 4-Fumarylacetoacetate Fumarylhydrolase (EC 3.7.1.2), no gene assigned.

Subsystem: Tyrosine metabolism